Nitrogen metabolism in Clostridium acetobutylicum ATCC 824
Subsystem of KBase model GCF_000008765.1, a genome-scale metabolic model of Clostridium acetobutylicum ATCC 824. It holds 4 reactions and 5 genes.
The model file names no subsystems; reactions are grouped by the subsystem or pathway that their identifiers have in BiGG, VMH, KEGG or MetaCyc, so a group may be only a fragment of its pathway.

- 3 NADH + 5 H+ + Nitrite => 2 H2O + 3 NAD + NH3 in the cytosol. ammonium-hydroxide:NADP+ oxidoreductase (EC 1.6.6.-, 1.7.1.15, 1.7.1.4), encoded by CA_C2448.
- H+ + H2CO3 <=> H2O + CO2 in the cytosol. carbonate hydro-lyase (carbon-dioxide-forming) (EC 4.2.1.1), encoded by CA_C2482. KEGG R00132.
- 16 H2O + 16 ATP + N2 + 8 Reducedferredoxin <=> 16 ADP + 16 Phosphate + 2 NH3 + 6 H+ + 8 Oxidizedferredoxin + H2 in the cytosol. reduced ferredoxin:dinitrogen oxidoreductase (ATP-hydrolysing) (EC 1.18.6.1), encoded by CA_C0256 or CA_C0257 or CA_C0253. KEGG R05185.
- 3 NADPH + 5 H+ + Nitrite => 2 H2O + 3 NADP + NH3 in the cytosol. Nitrite reductase (NAD(P)H) (EC 1.7.1.4), encoded by CA_C2448.

Genes: CA_C2448, CA_C2482, CA_C0256, CA_C0257, CA_C0253